Lactobacillus parabuchneri strain FAM23167 (Tjmoutinho/Lactobacillus): Arginine and proline metabolism
Organism: Lentilactobacillus parabuchneri
22 reactions and 16 genes.
The model file names no subsystems; reactions are grouped by the subsystem or pathway that their identifiers have in BiGG, VMH, KEGG or MetaCyc, so a group may be only a fragment of its pathway.

1. Creatinine iminohydrolase, EC 3.5.4.1, 3.5.4.21
   H2O + H+ + Creatinine <=> NH3 + N-Methylhydantoin  (cytosol)
   Genes: 152331_._27_._peg_._79

2. 1-Pyrroline-4-hydroxy-2-carboxylate aminohydrolase (decyclizing), EC 3.5.4.22
   NH3 + 2,5-Dioxopentanoate => H2O + H+ + 1-Pyrroline-4-hydroxy-2-carboxylate  (cytosol)
   Genes: 152331_._27_._peg_._81

3. gamma-glutamyl-gamma aminobutyric acid dehydrogenase, EC 1.2.1.-
   H2O + NADP + gamma-glutamyl-gamma-butyraldehyde => NADPH + 2 H+ + gamma-Glutamyl-GABA  (cytosol)
   Genes: 152331_._27_._peg_._1365

4. L-Arginine iminohydrolase, EC 3.5.3.6
   H2O + L-Arginine => NH3 + Citrulline  (cytosol)
   Genes: 152331_._27_._peg_._432 or 152331_._27_._peg_._432

5. N2-Acetyl-L-ornithine:2-oxoglutarate aminotransferase, EC 2.6.1.11
   2-Oxoglutarate + N-Acetylornithine <=> L-Glutamate + 2-Acetamido-5-oxopentanoate  (cytosol)
   Genes: 152331_._27_._peg_._1588

6. ATP:L-glutamate 5-phosphotransferase, EC 2.7.2.11
   ATP + L-Glutamate <=> ADP + L-Glutamyl 5-phosphate  (cytosol)
   Genes: 152331_._27_._peg_._1345

7. L-glutamate-5-semialdehyde:NADP+ 5-oxidoreductase (phosphorylating), EC 1.2.1.41
   NADPH + H+ + L-Glutamyl 5-phosphate => NADP + Phosphate + L-Glutamate5-semialdehyde  (cytosol)
   Genes: 152331_._27_._peg_._1344

8. L-glutamate 5-semialdehyde dehydratase (spontaneous)
   L-Glutamate5-semialdehyde => H2O + H+ + 1-Pyrroline-5-carboxylate  (cytosol)

9. L-Proline:NADP+ 5-oxidoreductase, EC 1.5.1.2
   NADP + L-Proline <=> NADPH + 2 H+ + 1-Pyrroline-5-carboxylate  (cytosol)
   Genes: 152331_._27_._peg_._1855

10. L-Proline:NAD+ 5-oxidoreductase, EC 1.5.1.2
   NAD + L-Proline <=> NADH + 2 H+ + 1-Pyrroline-5-carboxylate  (cytosol)
   Genes: 152331_._27_._peg_._1855

11. Acetyl-CoA:L-glutamate N-acetyltransferase, EC 2.3.1.1
   Acetyl-CoA + L-Glutamate => CoA + H+ + N-Acetyl-L-glutamate  (cytosol)
   Genes: 152331_._27_._peg_._1586

12. N2-Acetyl-L-ornithine:L-glutamate N-acetyltransferase, EC 2.3.1.35
   L-Glutamate + N-Acetylornithine <=> Ornithine + N-Acetyl-L-glutamate  (cytosol)
   Genes: 152331_._27_._peg_._1586

13. L-ornithine carboxy-lyase (putrescine-forming), EC 4.1.1.17
   Ornithine + H+ => CO2 + Putrescine  (cytosol)
   Genes: 152331_._27_._peg_._1359

14. Carbamoyl-phosphate:L-ornithine carbamoyltransferase, EC 2.1.3.3
   Ornithine + Carbamoylphosphate => Phosphate + H+ + Citrulline  (cytosol)
   Genes: 152331_._27_._peg_._431

15. ATP:N-acetyl-L-glutamate 5-phosphotransferase, EC 2.7.2.8
   ATP + N-Acetyl-L-glutamate <=> ADP + n-acetylglutamyl-phosphate  (cytosol)
   Genes: 152331_._27_._peg_._1587 or 152331_._27_._peg_._1587

16. N-acetyl-L-glutamate-5-semialdehyde:NADP+ 5-oxidoreductase (phosphrylating), EC 1.2.1.38
   NADPH + H+ + n-acetylglutamyl-phosphate => NADP + Phosphate + 2-Acetamido-5-oxopentanoate  (cytosol)
   Genes: 152331_._27_._peg_._1585

17. 4-Guanidinobutanamide amidohydrolase, EC 3.5.1.4
   H2O + 4-Guanidinobutanamide => NH3 + 4-Guanidinobutanoate  (cytosol)
   Genes: 152331_._27_._peg_._1129

18. 4-Guanidinobutanoate amidinohydrolase, EC 3.5.3.7
   H2O + 4-Guanidinobutanoate <=> Urea + GABA  (cytosol)
   Genes: 152331_._27_._peg_._1309

19. 4-aminobutanal:NAD+ 1-oxidoreductase, EC 1.2.1.-, 1.2.1.19, 1.2.1.3
   H2O + NAD + 4-Aminobutanal => NADH + 2 H+ + GABA  (cytosol)
   Genes: 152331_._27_._peg_._1365

20. rxn05126, EC 1.2.1.-
   H2O + NAD + gamma-glutamyl-gamma-butyraldehyde => NADH + 2 H+ + gamma-Glutamyl-GABA  (cytosol)
   Genes: 152331_._27_._peg_._1365

21. N2-succinyl-L-arginine iminohydrolase (decarboxylating), EC 2.6.1.69, 3.5.3.23
   2 H2O + 2 H+ + N2-Succinyl-L-arginine => CO2 + 2 NH3 + N2-Succinyl-L-ornithine  (cytosol)
   Genes: 152331_._27_._peg_._432

22. Agmatine iminohydrolase, EC 3.5.3.12
   H2O + Agmatine => NH3 + N-Carbamoylputrescine  (cytosol)
   Genes: 152331_._27_._peg_._589